Nucleotide excision repair - Acinetobacter sp. NCu2D-2
KEGG pathway aciu03420
Organism: Acinetobacter sp. NCu2D-2 (Prokaryotes > Bacteria > other Gammaproteobacteria > Acinetobacter)
Genes are placed on KEGG's reference pathway by orthology. The organism may not use every step.
Class: Genetic Information Processing > Replication and repair

## Genes
  A3K93_05515: transcription-repair coupling factor [K03723; EC 5.6.2.4]
  A3K93_00355: excinuclease ABC subunit A [K03701]
  A3K93_04220: excinuclease ABC subunit B [K03702]
  A3K93_00680: excinuclease ABC subunit C [K03703]
  A3K93_01480: ATP-dependent DNA helicase PcrA [K03657; EC 5.6.2.4]
  A3K93_09790: DNA polymerase I [K02335; EC 2.7.7.7]
  ligA (A3K93_02465): DNA ligase (NAD(+)) LigA [K01972; EC 6.5.1.2]
